Tetrahydrobiopterin metabolism in Bacillus thuringiensis serovar pakistani str T13001
Subsystem of AGORA2 Bacillus thuringiensis serovar pakistani str T13001, a genome-scale metabolic model of Bacillus thuringiensis serovar pakistani str T13001, version 2.01. It holds 4 reactions and 5 genes.

1. GTP Cyclohydrolase I (GTPCI), EC 3.5.4.16
   GTP + H2O -> 7,8-dihydroneopterin 3-triphosphate(4-) + Formate + H+  (cytosol)
   Genes: 527027.3.4767_1.peg

2. Tetrahydrobiopterin-4A-Carbinolamine Dehydratase (THBPT4ACAMDASE)
   4a-hydroxytetrahydrobiopterin -> 6,7-dihydrobiopterin + H2O  (cytosol)
   Genes: BTHUR0005_RS20885

3. 6, 7-Dihydropteridine Reductase (DHPR), EC 1.5.1.34
   6,7-dihydrobiopterin + H+ + NADH -> NAD+ + 5,6,7,8-tetrahydrobiopterin  (cytosol)
   Genes: BTHUR0005_RS13980 or BTHUR0005_RS15415 or BTHUR0005_RS04560

4. NADPH:6, 7-Dihydropteridine Oxidoreductase Ec:1.5.1.34 (r0398)
   6,7-dihydrobiopterin + H+ + NADPH -> NADP+ + 5,6,7,8-tetrahydrobiopterin  (cytosol)
   Genes: BTHUR0005_RS04560 or BTHUR0005_RS15415 or BTHUR0005_RS13980

Genes: BTHUR0005_RS13980, BTHUR0005_RS15415, BTHUR0005_RS04560, 527027.3.4767_1.peg, BTHUR0005_RS20885